Published model iND750: Pentose and glucuronate interconversions
Organism: Saccharomyces cerevisiae S288C
2 reactions and 2 genes.
The model file names no subsystems; reactions are grouped by the subsystem or pathway that their identifiers have in BiGG, VMH, KEGG or MetaCyc, so a group may be only a fragment of its pathway.

1. arabinose reductase (ARABR), EC 1.1.1.2, 1.1.1.21
   L-Arabinose + H+ + Nicotinamide adenine dinucleotide phosphate - reduced → L-Arabinitol + Nicotinamide adenine dinucleotide phosphate  (cytosol)
   Genes: GRE3

2. xylitol dehydrogenase (D-xyulose-forming) (XYLTD_D), EC 1.1.1.14, 1.1.1.9
   Nicotinamide adenine dinucleotide + Xylitol → H+ + Nicotinamide adenine dinucleotide - reduced + D-Xylulose  (cytosol)
   Genes: XYL2

Genes: GRE3, XYL2